# Cardiolipin Biosynthesis CL(18:1(9Z)/22:5(7Z,10Z,13Z,16Z,19Z)/20:4(5Z,8Z,11Z,14Z)/20:2(11Z,14Z)) (SMP0293682, PW299309)

Organism: Mus musculus
Category: Metabolite Pathway / Metabolic
Propagated by homology from PW217893

## Description
Cardiolipin (CL) is an important component of the inner mitochondrial membrane where it constitutes about 20% of the total lipid composition. It is essential for the optimal function of numerous enzymes that are involved in mitochondrial energy metabolism (Wikipedia). Cardiolipin biosynthesis occurs mainly in the mitochondria, but there also exists an alternative synthesis route for CDP-diacylglycerol that takes place in the endoplasmic reticulum. This second route may supplement this pathway. All membrane-localized enzymes are coloured dark green in the image. First, dihydroxyacetone phosphate (or glycerone phosphate) from glycolysis is used by the cytosolic enzyme glycerol-3-phosphate dehydrogenase [NAD(+)] to synthesize sn-glycerol 3-phosphate. Second, the mitochondrial outer membrane enzyme glycerol-3-phosphate acyltransferase esterifies an acyl-group to the sn-1 position of sn-glycerol 3-phosphate to form 1-acyl-sn-glycerol 3-phosphate (lysophosphatidic acid or LPA). Third, the enzyme 1-acyl-sn-glycerol-3-phosphate acyltransferase converts LPA into phosphatidic acid (PA or 1,2-diacyl-sn-glycerol 3-phosphate) by esterifying an acyl-group to the sn-2 position of the glycerol backbone. PA is then transferred to the inner mitochondrial membrane to continue cardiolipin synthesis. Fourth, magnesium-dependent phosphatidate cytidylyltransferase catalyzes the conversion of PA into CDP-diacylglycerol. Fifth, CDP-diacylglycerol--glycerol-3-phosphate 3-phosphatidyltransferase synthesizes phosphatidylglycerophosphate (PGP). Sixth, phosphatidylglycerophosphatase and protein-tyrosine phosphatase dephosphorylates PGP to form phosphatidylglycerol (PG). Last, cardiolipin synthase catalyzes the synthesis of cardiolipin by transferring a phosphatidyl group from a second CDP-diacylglycerol to PG. It requires a divalent metal cation cofactor.

## Reactions among these elements
1. Dihydroxyacetone phosphate + NADH => Glycerol 3-phosphate + NAD; catalyst: Glycerol-3-phosphate dehydrogenase [NAD(+)], cytoplasmic (Gpd1)
2. Oleoyl-CoA + Glycerol 3-phosphate => Coenzyme A + LysoPA(18:1(9Z)/0:0); catalyst: Glycerol-3-phosphate acyltransferase (Gpam), glycerol-3-phosphate acyltransferase
3. LysoPA(18:1(9Z)/0:0) + Clupanodonoyl-CoA => PA(18:1(9Z)/22:5(7Z,10Z,13Z,16Z,19Z)) + Coenzyme A; catalyst: 1-Acyl-sn-glycerol-3-phosphate acyltransferase epsilon (Agpat5)
4. Cytidine triphosphate + PA(18:1(9Z)/22:5(7Z,10Z,13Z,16Z,19Z)) => Pyrophosphate + CDP-DG(18:1(9Z)/22:5(7Z,10Z,13Z,16Z,19Z)); catalyst: Phosphatidate cytidylyltransferase 2 (Cds2)
5. CDP-DG(18:1(9Z)/22:5(7Z,10Z,13Z,16Z,19Z)) + Glycerol 3-phosphate => PGP(18:1(9Z)/22:5(7Z,10Z,13Z,16Z,19Z)) + Cytidine monophosphate; catalyst: CDP-diacylglycerol--glycerol-3-phosphate 3-phosphatidyltransferase, mitochondrial (Pgs1)

## Proteins
Glycerol-3-phosphate dehydrogenase [NAD(+)], cytoplasmic (Gpd1, P13707); Glycerol-3-phosphate dehydrogenase [NAD(+)], cytoplasmic (Gpd1, Q5DTS5); 1-Acyl-sn-glycerol-3-phosphate acyltransferase epsilon (Agpat5, Q9D1E8); 1-acyl-sn-glycerol-3-phosphate acyltransferase epsilon (Agpat5, Q8CGN6); Phosphatidate cytidylyltransferase 2 (Cds2, Q99L43); Phosphatidate cytidylyltransferase 2 (Cds2, Q6NSU1); CDP-diacylglycerol--glycerol-3-phosphate 3-phosphatidyltransferase, mitochondrial (Pgs1, Q8BHF7); CDP-diacylglycerol--glycerol-3-phosphate 3-phosphatidyltransferase, mitochondrial (Pgs1, Q8R4R7); Phosphatidylglycerophosphatase and protein-tyrosine phosphatase 1 (Ptpmt1, Q66GT5); Phosphatidylglycerophosphatase and protein-tyrosine phosphatase 1 (Ptpmt1, Q9D622); Glycerol-3-phosphate acyltransferase; Cardiolipin synthase

## Genes in the diagram
Gpam, Crls1

## Metabolites
CDP-DG(18:1(9Z)/22:5(7Z,10Z,13Z,16Z,19Z)); CDP-DG(20:4(5Z,8Z,11Z,14Z)/20:2(11Z,14Z)); Clupanodonoyl-CoA; Coenzyme A; Cytidine monophosphate; Cytidine triphosphate; Dihydroxyacetone phosphate; Glycerol 3-phosphate; Hydrogen Ion; LysoPA(18:1(9Z)/0:0); NAD; NADH; Oleoyl-CoA; PA(18:1(9Z)/22:5(7Z,10Z,13Z,16Z,19Z)); PG(16:0/16:0); PGP(18:1(9Z)/22:5(7Z,10Z,13Z,16Z,19Z)); Phosphate; Pyrophosphate; Water

## References
PMID 3027100, PMID 3755721, PMID 3015943, PMID 1721057, PMID 16682971, PMID 16141072